One subsystem of Staphylococcus aureus RF122 SEED model (ModelSEED/ProjectNotebooks), a genome-scale metabolic model of Staphylococcus aureus RF122: 29 reactions and 18 genes.

1. ATP:CMP phosphotransferase, EC 2.7.4.14
   ATP + CMP <-> ADP + CDP  (cytosol)
   Genes: peg.1152

2. ATP:nucleoside-diphosphate phosphatransferase, EC 2.7.4.6
   ATP + CDP <-> ADP + CTP  (cytosol)
   Genes: peg.1077

3. UTP:ammonia ligase(ADP-forming), EC 6.3.4.2
   ATP + NH3 + UTP <-> ADP + Phosphate + CTP + 2 H+  (cytosol)
   Genes: peg.1950

4. 2',3'-Cyclic UMP 3'-nucleotidohydrolase, EC 3.1.4.16
   H2O + 2',3'-Cyclic UMP -> 3'-UMP  (cytosol)
   Genes: (peg.206) or (peg.1010)

5. ATP:nucleoside-diphosphate phosphatransferase, EC 2.7.4.6
   ATP + IDP <-> ADP + ITP  (cytosol)
   Genes: peg.1077

6. 2'-Deoxycytidine 5'-monophosphate phosphohydrolase, EC 3.1.3.5
   H2O + dCMP -> Phosphate + H+ + Deoxycytidine  (cytosol)
   Genes: (peg.153) or (peg.890)

7. Deoxycytidine aminohydrolase, EC 3.5.4.5
   H2O + H+ + Deoxycytidine -> NH3 + Deoxyuridine  (cytosol)
   Genes: peg.1303

8. ATP:deoxyuridine 5'-phosphotransferase, EC 2.7.1.21
   ATP + Deoxyuridine <-> ADP + dUMP  (cytosol)
   Genes: peg.1942

9. 5,10-Methylenetetrahydrofolate:dUMP C-methyltransferase, EC 2.1.1.45
   5-10-Methylenetetrahydrofolate + dUMP -> dTMP + Dihydrofolate  (cytosol)
   Genes: peg.842

10. ATP:dTMP phosphotransferase, EC 2.7.4.9
   ATP + dTMP <-> ADP + dTDP  (cytosol)
   Genes: peg.85

11. ATP:nucleoside-diphosphate phosphatransferase, EC 2.7.4.6
   ATP + dTDP <-> ADP + TTP  (cytosol)
   Genes: peg.1077

12. ATP:thymidine 5'-phosphotransferase, EC 2.7.1.21
   ATP + Thymidine <-> ADP + dTMP  (cytosol)
   Genes: peg.1942

13. Thymidylate 5'-phosphohydrolase, EC 3.1.3.5
   H2O + dTMP -> Phosphate + H+ + Thymidine  (cytosol)
   Genes: (peg.153) or (peg.890)

14. ATP:dTMP phosphotransferase, EC 2.7.4.4
   ATP + dUMP <-> ADP + dUDP  (cytosol)
   Genes: peg.85

15. ATP:nucleoside-diphosphate phosphatransferase, EC 2.7.4.6
   ATP + dUDP <-> ADP + dUTP  (cytosol)
   Genes: peg.1077

16. deoxyuridine:orthophosphate 2-deoxy-D-ribosyltransferase, EC 2.4.2.1
   Phosphate + H+ + Deoxyuridine <-> Uracil + deoxyribose-1-phosphate  (cytosol)
   Genes: (peg.1959) or (peg.196)

17. UMP:pyrophosphate phosphoribosyltransferase, EC 2.4.2.9
   Uracil + PRPP -> PPi + UMP  (cytosol)
   Genes: peg.1295

18. Uridine 5'-monophosphate phosphohydrolase, EC 3.1.3.5
   H2O + UMP -> Phosphate + H+ + Uridine  (cytosol)
   Genes: (peg.153) or (peg.890)

19. ATP:nucleoside-phosphate phosphotransferase, EC 2.7.4.4
   ATP + UMP <-> ADP + UDP  (cytosol)
   Genes: peg.1152

20. 2',3'-Cyclic CMP 3'-nucleotidohydrolase, EC 3.1.4.16
   H2O + 2',3'-Cyclic CMP -> 3'-CMP  (cytosol)
   Genes: (peg.206) or (peg.1010)

21. ATP:nucleoside-diphosphate phosphatransferase, EC 2.7.4.6
   ATP + UDP <-> ADP + UTP  (cytosol)
   Genes: peg.1077

22. UTP:ammonia ligase(ADP-forming), EC 6.3.4.2
   H2O + ATP + L-Glutamine + UTP -> ADP + Phosphate + L-Glutamate + CTP + 2 H+  (cytosol)
   Genes: peg.1950

23. P1,P4-Bis(5'-nucleosyl)-tetraphosphate nucleotidohydrolase, EC 3.6.1.17
   H2O + UppppU -> UTP + UMP  (cytosol)
   Genes: peg.1712

24. TRDR, EC 1.8.1.9
   NADPH + H+ + trdox <-> NADP + trdrd  (cytosol)
   Genes: (peg.796) or (peg.2190) or (peg.1112)

25. ATP:CMP phosphotransferase, EC 2.7.4.14
   ATP + dCMP <-> ADP + dCDP  (cytosol)
   Genes: peg.1152

26. ATP:nucleoside-diphosphate phosphatransferase, EC 2.7.4.6
   ATP + dCDP <-> ADP + dCTP  (cytosol)
   Genes: peg.1077

27. Cytidine-5'-monophosphate phosphohydrolase, EC 3.1.3.5
   H2O + CMP -> Phosphate + H+ + Cytidine  (cytosol)
   Genes: (peg.153) or (peg.890)

28. Cytidine:orthophosphate alpha-D-ribosyltransferase, EC 2.4.2.2
   Phosphate + H+ + Cytidine <-> Cytosine + Ribose 1-phosphate  (cytosol)
   Genes: peg.1959

29. Cytidine aminohydrolase, EC 3.5.4.5
   H2O + H+ + Cytidine -> NH3 + Uridine  (cytosol)
   Genes: peg.1303

Subsystem: pyrimidine conversions